Propanoate metabolism in Shigella sonnei 53G
Subsystem of AGORA2 Shigella sonnei 53G, a genome-scale metabolic model of Shigella sonnei 53G, version 2.01. It holds 8 reactions and 16 genes.

1. S Propane 1 2 diol dehydratase, EC 4.2.1.28
   (S)-propane-1,2-diol => H2O + Propanal  (cytosol)
   Genes: Shigella_sonnei_53G__.RAST.CDS.2390 or Shigella_sonnei_53G__.RAST.CDS.2392 or Shigella_sonnei_53G__.RAST.CDS.2391
   MetaNetX MNXR7633

2. Acetoacetyl Coenzyme A:Acetate Coa-Transferase, EC 6.2.1.16
   Acetoacetate + ATP + CoA => Acetoacetyl-CoA + AMP + Diphosphate  (cytosol)
   Genes: unknown gene and Shigella_sonnei_53G__.RAST.CDS.1446
   Rhea 16120; KEGG R01357; MetaNetX MNXR95136

3. 2-Methylisocitrate Dehydratase, EC 4.2.1.99
   (Z)-but-2-ene-1,2,3-tricarboxylate + H2O <=> (2S,3R)-3-hydroxybutane-1,2,3-tricarboxylate  (cytosol)
   Genes: Shigella_sonnei_53G__.RAST.CDS.2168
   MetaNetX MNXR3548

4. Methylmalonyl-CoA mutase, EC 5.4.99.2
   Succinyl-CoA <=> (R)-methylmalonyl-CoA(5-)  (cytosol)
   Genes: Shigella_sonnei_53G__.RAST.CDS.3541
   MetaNetX MNXR3604

5. 2-Oxobutanoate formate lyase, EC 2.3.1.54
   2-Oxobutanoate + CoA => Formate + Propanoyl-CoA  (cytosol)
   Genes: (Shigella_sonnei_53G__.RAST.CDS.863 or Shigella_sonnei_53G__.RAST.CDS.952 or Shigella_sonnei_53G__.RAST.CDS.4732 or Shigella_sonnei_53G__.RAST.CDS.3767 or Shigella_sonnei_53G__.RAST.CDS.4731) or Shigella_sonnei_53G__.RAST.CDS.3767
   MetaNetX MNXR3938

6. Phosphate acetyltransferase, EC 2.3.1.8
   phosphate + Propanoyl-CoA => CoA + Propanoyl phosphate  (cytosol)
   Genes: Shigella_sonnei_53G__.RAST.CDS.2709
   MetaNetX MNXR4501

7. Propionate kinase, EC 2.7.2.1
   ADP + Propanoyl phosphate <=> ATP + Propionate  (cytosol)
   Genes: (Shigella_sonnei_53G__.RAST.CDS.2708 or Shigella_sonnei_53G__.RAST.CDS.3768) or Shigella_sonnei_53G__.RAST.CDS.3768
   MetaNetX MNXR4375

8. Acetate Coenzyme A Ligase (ADP-Forming), EC 6.2.1.13
   ATP + CoA + Propionate => ADP + phosphate + Propanoyl-CoA  (cytosol)
   Genes: (Shigella_sonnei_53G__.RAST.CDS.4865 or Shigella_sonnei_53G__.RAST.CDS.4863) and unknown gene
   MetaNetX MNXR95221